A KEGG organism pathway
Organism: Pantherophis guttatus (corn snake) (Eukaryotes > Animals > Reptiles > Squamata) (part 11 of 13)
Derived from the reference map by orthology, which does not show that the pathway is active here.

Further reactions:
- 1,2-Diacyl-sn-glycerol <=> Phosphatidate. ATP + 1,2-Diacyl-sn-glycerol <=> ADP + Phosphatidate (R02240, EC 2.7.1.107). Catalysed by diacylglycerol kinase (ATP): DGKB (117655276), DGKI (117655800), DGKQ (117661665), DGKE (117662831), DGKA (117662881), DGKH (117664981), DGKZ (117665514), DGKG (117678488), DGKD (117678534), DGKK (117679646).
- N-Acetyl-D-glucosamine 6-phosphate <=> D-Glucosamine 6-phosphate. N-Acetyl-D-glucosamine 6-phosphate + H2O <=> D-Glucosamine 6-phosphate + Acetate (R02059, EC 3.5.1.25). Catalysed by N-acetylglucosamine-6-phosphate deacetylase: AMDHD2 (117673119).
- cis-4-Hydroxy-D-proline <=> 1-Pyrroline-4-hydroxy-2-carboxylate. cis-4-Hydroxy-D-proline + Oxygen <=> 1-Pyrroline-4-hydroxy-2-carboxylate + Hydrogen peroxide (R04221, EC 1.4.3.3). Catalysed by D-amino-acid oxidase: DAO, 132709070.
- 3-(Methylthio)propanoate <=> 1,2-Dihydroxy-5-(methylthio)pent-1-en-3-one. 1,2-Dihydroxy-5-(methylthio)pent-1-en-3-one + Oxygen <=> 3-(Methylthio)propanoate + Formate + CO (R07363, EC 1.13.11.53). Catalysed by 1,2-dihydroxy-3-keto-5-methylthiopentene dioxygenase: ADI1.
- Ethylene oxide <=> Ethylene glycol. Ethylene oxide + H2O <=> Ethylene glycol (R05842, EC 3.3.2.10). Catalysed by soluble epoxide hydrolase / lipid-phosphate phosphatase: EPHX2 (117667686).
- Phytic acid <=> 1-Diphosinositol pentakisphosphate. ATP + Phytic acid <=> ADP + 1-Diphosinositol pentakisphosphate (R05799, EC 2.7.4.24). Catalysed by inositol-hexakisphosphate/diphosphoinositol-pentakisphosphate 1-kinase: PPIP5K2 (117674606), PPIP5K1 (117676224).
- 1-Diphosinositol pentakisphosphate <=> 1D-myo-Inositol 1,5-bis(diphosphate) 2,3,4,6-tetrakisphosphate. ATP + 1-Diphosinositol pentakisphosphate <=> ADP + 1D-myo-Inositol 1,5-bis(diphosphate) 2,3,4,6-tetrakisphosphate (R10548, EC 2.7.4.21). Catalysed by inositol-hexakisphosphate 5-kinase: IP6K3 (117663980), IP6K2 (117676654), IP6K1 (117679443).
- Phytic acid <=> 5-PP-InsP5. ATP + Phytic acid <=> ADP + 5-PP-InsP5 (R09087, EC 2.7.4.21). Catalysed by inositol-hexakisphosphate 5-kinase: IP6K3, IP6K2, IP6K1.
- 5-PP-InsP5 <=> 1D-myo-Inositol 1,5-bis(diphosphate) 2,3,4,6-tetrakisphosphate. ATP + 5-PP-InsP5 <=> ADP + 1D-myo-Inositol 1,5-bis(diphosphate) 2,3,4,6-tetrakisphosphate (R08964, EC 2.7.4.24). Catalysed by inositol-hexakisphosphate/diphosphoinositol-pentakisphosphate 1-kinase: PPIP5K2, PPIP5K1.
- Calcidiol <=> Secalciferol. Calcidiol + 2 Reduced adrenal ferredoxin + 2 H+ + Oxygen <=> Secalciferol + 2 Oxidized adrenal ferredoxin + H2O (R09516, EC 1.14.15.16). Catalysed by vitamin D3 24-hydroxylase: CYP24A1 (117674844).
- Calcitriol <=> Calcitetrol. Calcitriol + 2 Reduced adrenal ferredoxin + 2 H+ + Oxygen <=> Calcitetrol + 2 Oxidized adrenal ferredoxin + H2O (R09515, EC 1.14.15.16). Catalysed by vitamin D3 24-hydroxylase: CYP24A1.
- 1-Acylglycerol <=> 1-Acyl-sn-glycerol 3-phosphate. ATP + 1-Acylglycerol <=> ADP + 1-Acyl-sn-glycerol 3-phosphate (R02757, EC 2.7.1.94). Catalysed by acylglycerol kinase: AGK (117655328).
- 1-Acylglycerol <=> 1,2-Diacyl-sn-glycerol. Acyl-CoA + 1-Acylglycerol <=> CoA + 1,2-Diacyl-sn-glycerol (R03755, EC 2.3.1.22). Catalysed by 2-acylglycerol O-acyltransferase 3: MOGAT3; 2-acylglycerol O-acyltransferase 2: 117673432, MOGAT2 (117679839), 132709821.
- 1-Acylglycerol <=> 1,2-Diacyl-sn-glycerol. 2,3-Dehydroacyl-CoA + 1-Acylglycerol <=> CoA + 1,2-Diacyl-sn-glycerol (R03756, EC 2.3.1.22). Catalysed by 2-acylglycerol O-acyltransferase 3: MOGAT3; 2-acylglycerol O-acyltransferase 2: 117673432, MOGAT2, 132709821.
- Lactosylceramide <=> Globotriaosylceramide. H2O + Globotriaosylceramide <=> D-Galactose + Lactosylceramide (R05961, EC 3.2.1.22). Catalysed by alpha-galactosidase: GLA.
- Globotriaosylceramide <=> Globoside. H2O + Globoside <=> N-Acetyl-D-galactosamine + Globotriaosylceramide (R05963, EC 3.2.1.52). Catalysed by hexosaminidase: HEXA, HEXB.
- Galactosylgloboside <=> Monosialylgalactosylgloboside. CMP-N-acetylneuraminate + Galactosylgloboside <=> CMP + Monosialylgalactosylgloboside (R05967, EC 2.4.3.2). Catalysed by beta-galactoside alpha-2,3-sialyltransferase (sialyltransferase 4A): ST3GAL1; beta-galactoside alpha-2,3-sialyltransferase (sialyltransferase 4B): ST3GAL2.
- Monosialylgalactosylgloboside <=> V3(NeuAc)2-Gb5Cer. Monosialylgalactosylgloboside + CMP-N-acetylneuraminate <=> V3(NeuAc)2-Gb5Cer + CMP (R13175, EC 2.4.3.8). Catalysed by alpha-N-acetylneuraminate alpha-2,8-sialyltransferase (sialyltransferase 8A): ST8SIA1.
- GM3 <=> GM2. UDP-N-acetyl-D-galactosamine + GM3 <=> UDP + GM2 (R05939, EC 2.4.1.92). Catalysed by (N-Acetylneuraminyl)-galactosylglucosylceramide N-acetylgalactosaminyltransferase: B4GALNT1 (117666505).
- GM2 <=> GM1. UDP-D-galactose + GM2 <=> UDP + GM1 (R05941, EC 2.4.1.62). Catalysed by ganglioside galactosyltransferase: 117673484.
- GM1 <=> GD1a. CMP-N-acetylneuraminate + GM1 <=> CMP + GD1a (R05942, EC 2.4.3.2). Catalysed by beta-galactoside alpha-2,3-sialyltransferase (sialyltransferase 4A): ST3GAL1; beta-galactoside alpha-2,3-sialyltransferase (sialyltransferase 4B): ST3GAL2.
- GD1a <=> GT1a. CMP-N-acetylneuraminate + GD1a <=> CMP + GT1a (R05943, EC 2.4.3.-). Catalysed by alpha-N-acetyl-neuraminate alpha-2,8-sialyltransferase (sialyltransferase 8E): ST8SIA5.
- GM2 <=> GM1. GM1 + H2O <=> GM2 + D-Galactose (R06010, EC 3.2.1.23). Catalysed by beta-galactosidase: GLB1, 132710262.
- GM3 <=> GM2. GM2 + H2O <=> GM3 + N-Acetyl-D-galactosamine (R06004, EC 3.2.1.52). Catalysed by hexosaminidase: HEXA, HEXB.
- GD3 <=> GD2. UDP-N-acetyl-D-galactosamine + GD3 <=> UDP + GD2 (R05946, EC 2.4.1.92). Catalysed by (N-Acetylneuraminyl)-galactosylglucosylceramide N-acetylgalactosaminyltransferase: B4GALNT1.
- GD2 <=> GD1b. UDP-D-galactose + GD2 <=> UDP + GD1b (R05948, EC 2.4.1.62). Catalysed by ganglioside galactosyltransferase: 117673484.
- GD1b <=> GT1b. CMP-N-acetylneuraminate + GD1b <=> CMP + GT1b (R05949, EC 2.4.3.2). Catalysed by beta-galactoside alpha-2,3-sialyltransferase (sialyltransferase 4A): ST3GAL1; beta-galactoside alpha-2,3-sialyltransferase (sialyltransferase 4B): ST3GAL2.
- GT1b <=> GQ1b. CMP-N-acetylneuraminate + GT1b <=> CMP + GQ1b (R05950, EC 2.4.99.-). Catalysed by alpha-N-acetyl-neuraminate alpha-2,8-sialyltransferase (sialyltransferase 8E): ST8SIA5.
- GT3 <=> GT2. UDP-N-acetyl-D-galactosamine + GT3 <=> UDP + GT2 (R05952, EC 2.4.1.92). Catalysed by (N-Acetylneuraminyl)-galactosylglucosylceramide N-acetylgalactosaminyltransferase: B4GALNT1.
- GT2 <=> GT1c. UDP-D-galactose + GT2 <=> UDP + GT1c (R05953, EC 2.4.1.62). Catalysed by ganglioside galactosyltransferase: 117673484.
- Choline phosphate <=> Choline. Choline phosphate + H2O <=> Choline + Orthophosphate (R06871, EC 3.1.3.75). Catalysed by phosphoethanolamine/phosphocholine phosphatase: PHOSPHO1 (117664536).
- Phosphatidylethanolamine <=> Phosphatidate. Phosphatidylethanolamine + H2O <=> Ethanolamine + Phosphatidate (R02051, EC 3.1.4.4). Catalysed by phospholipase D1/2: PLD2, PLD1; phospholipase D3/4: PLD3.
- Phosphatidylethanolamine <=> Phosphatidylserine. Phosphatidylethanolamine + L-Serine <=> Phosphatidylserine + Ethanolamine (R07376, EC 2.7.8.29). Catalysed by phosphatidylserine synthase 2: PTDSS2 (117665155).
- CDP-diacylglycerol <=> Phosphatidylglycerophosphate. CDP-diacylglycerol + sn-Glycerol 3-phosphate <=> CMP + Phosphatidylglycerophosphate (R01801, EC 2.7.8.5). Catalysed by CDP-diacylglycerol---glycerol-3-phosphate 3-phosphatidyltransferase: PGS1 (117663020).
- CDP-diacylglycerol + Phosphatidylglycerol <=> Cardiolipin. Phosphatidylglycerol + CDP-diacylglycerol <=> Cardiolipin + CMP (R02030, EC 2.7.8.41). Catalysed by cardiolipin synthase (CMP-forming): CRLS1 (117674349).
- D-Glucose 6-phosphate <=> D-Glucose. ATP + D-Glucose <=> ADP + D-Glucose 6-phosphate (R00299, EC 2.7.1.1, 2.7.1.2). Catalysed by hexokinase: 117673332, 117677991, 117677992, HK3; glucokinase: GCK.
- D-Glucose 6-phosphate <=> D-Glucose. D-Glucose 6-phosphate + H2O <=> D-Glucose + Orthophosphate (R00303, EC 3.1.3.9). Catalysed by glucose-6-phosphatase: G6PC3, 117664847, 117665055.
- D-Glucose 6-phosphate <=> D-Fructose 6-phosphate (R00771, EC 5.3.1.9). Catalysed by glucose-6-phosphate isomerase: GPI.
- D-Glucose 6-phosphate <=> 1D-myo-Inositol 3-phosphate (R07324, EC 5.5.1.4). Catalysed by myo-inositol-1-phosphate synthase: ISYNA1 (117677442).
- D-Ornithine <=> 5-Amino-2-oxopentanoic acid. D-Ornithine + H2O + Oxygen <=> 5-Amino-2-oxopentanoic acid + Ammonia + Hydrogen peroxide (R02457, EC 1.4.3.3). Catalysed by D-amino-acid oxidase: DAO, 132709070.
- Lactosylceramide <=> Glucosylceramide. Lactosylceramide + H2O <=> Glucosylceramide + D-Galactose (R03355, EC 3.2.1.23). Catalysed by beta-galactosidase: GLB1, 132710262.
- Lactosylceramide <=> GA2. UDP-N-acetyl-D-galactosamine + Lactosylceramide <=> UDP + GA2 (R05938, EC 2.4.1.92). Catalysed by (N-Acetylneuraminyl)-galactosylglucosylceramide N-acetylgalactosaminyltransferase: B4GALNT1.
- GA2 <=> Asialo-GM1. UDP-D-galactose + GA2 <=> UDP + Asialo-GM1 (R05956, EC 2.4.1.62). Catalysed by ganglioside galactosyltransferase: 117673484.
- Asialo-GM1 <=> GM1b. CMP-N-acetylneuraminate + Asialo-GM1 <=> CMP + GM1b (R05957, EC 2.4.3.2). Catalysed by beta-galactoside alpha-2,3-sialyltransferase (sialyltransferase 4A): ST3GAL1; beta-galactoside alpha-2,3-sialyltransferase (sialyltransferase 4B): ST3GAL2.
- GM1b <=> GD1c. CMP-N-acetylneuraminate + GM1b <=> CMP + GD1c (R05958). Catalysed by alpha-N-acetyl-neuraminate alpha-2,8-sialyltransferase (sialyltransferase 8E): ST8SIA5.
- Lactosylceramide <=> Lactosylceramide sulfate. 3'-Phosphoadenylyl sulfate + Lactosylceramide <=> Adenosine 3',5'-bisphosphate + Lactosylceramide sulfate (R12960, EC 2.8.2.11). Catalysed by galactosylceramide sulfotransferase: GAL3ST1.
- Lactosylceramide sulfate <=> Gangliotriaosylceramide-II3 sulfate. UDP-N-acetyl-D-galactosamine + Lactosylceramide sulfate <=> UDP + Gangliotriaosylceramide-II3 sulfate (R12962, EC 2.4.1.92). Catalysed by (N-Acetylneuraminyl)-galactosylglucosylceramide N-acetylgalactosaminyltransferase: B4GALNT1.
- Lactosylceramide sulfate <=> Gangliotriaosylceramide-II3 sulfate. Gangliotriaosylceramide-II3 sulfate + H2O <=> Lactosylceramide sulfate + N-Acetyl-D-galactosamine (R12963, EC 3.2.1.52). Catalysed by hexosaminidase: HEXA, HEXB.
- Lactosylceramide <=> Lactosylceramide sulfate. Lactosylceramide sulfate + H2O <=> Lactosylceramide + Sulfate (R12961, EC 3.1.6.8). Catalysed by arylsulfatase A: ARSA.
- Glutathione <=> Cys-Gly. Glutathione + H2O <=> Cys-Gly + L-Glutamate (R00494, EC 3.4.19.13). Catalysed by gamma-glutamyltranspeptidase / glutathione hydrolase: GGT7 (117663665), 117678297; gamma-glutamyltranspeptidase / glutathione hydrolase / leukotriene-C4 hydrolase: GGT1 (117677946), GGT5 (117677947).
- Cys-Gly <=> Glycine + L-Cysteine. Cys-Gly + H2O <=> L-Cysteine + Glycine (R00899, EC 3.4.11.1, 3.4.11.2). Catalysed by aminopeptidase N: ANPEP (117676213); cytosol aminopeptidase: LAP3 (117680176).
- Glutathione <=> (5-L-Glutamyl)-L-amino acid. Glutathione + L-Amino acid <=> Cys-Gly + (5-L-Glutamyl)-L-amino acid (R01262, EC 2.3.2.2). Catalysed by gamma-glutamyltranspeptidase / glutathione hydrolase: GGT7, 117678297; gamma-glutamyltranspeptidase / glutathione hydrolase / leukotriene-C4 hydrolase: GGT1, GGT5.
- (5-L-Glutamyl)-L-amino acid <=> 5-Oxoproline. (5-L-Glutamyl)-L-amino acid <=> 5-Oxoproline + L-Amino acid (R03749, EC 4.3.2.9). Catalysed by gamma-glutamylcyclotransferase: GGCT, 132708874.
- Glutathione <=> R-S-Glutathione. RX + Glutathione <=> Halide + R-S-Glutathione (R03522, EC 2.5.1.18). Catalysed by glutathione S-transferase: MGST1 (117655920), 117658833, MGST3 (117661244), 117664053, 117674818, 117676911, 117676913, 117676915, 117676916, GSTT2B (117677951), 117677952, GSTO1 (117678679), 117678681; glutathione S-transferase P: GSTP1 (117667082); glutathione transferase: LANCL1 (117674342).
- R-S-Glutathione <=> R-S-Cysteinylglycine. R-S-Glutathione + H2O <=> R-S-Cysteinylglycine + L-Glutamate (R03916, EC 2.3.2.2). Catalysed by gamma-glutamyltranspeptidase / glutathione hydrolase: GGT7, 117678297; gamma-glutamyltranspeptidase / glutathione hydrolase / leukotriene-C4 hydrolase: GGT1, GGT5.
- R-S-Cysteinylglycine <=> S-Substituted L-cysteine. R-S-Cysteinylglycine + H2O <=> S-Substituted L-cysteine + Glycine (R04951, EC 3.4.11.1, 3.4.11.2). Catalysed by aminopeptidase N: ANPEP; cytosol aminopeptidase: LAP3.
- S-Substituted L-cysteine <=> S-Substituted N-acetyl-L-cysteine. Acetyl-CoA + S-Substituted L-cysteine <=> CoA + S-Substituted N-acetyl-L-cysteine (R04950, EC 2.3.1.80). Catalysed by N-acetyltransferase 8: 132712009, 132712010.
- Glutathione disulfide <=> Glutathione. 2 Glutathione + NADP+ <=> Glutathione disulfide + NADPH + H+ (R00115, EC 1.8.1.7). Catalysed by glutathione reductase (NADPH): GSR (117661725).
- Glutathione <=> 5-Oxoproline + Cys-Gly. Glutathione <=> Cys-Gly + 5-Oxoproline (R11861, EC 4.3.2.7). Catalysed by glutathione-specific gamma-glutamylcyclotransferase: CHAC1 (117665671), CHAC2 (117671516).
- Glutathione disulfide <=> Glutathione. Hydrogen peroxide + 2 Glutathione <=> Glutathione disulfide + 2 H2O (R00274, EC 1.11.1.9). Catalysed by glutathione peroxidase: GPX3 (117655135), GPX7 (117664409), GPX2 (117675321), GPX8 (117679189), GPX1 (117679250).
- Glutathione disulfide <=> Glutathione. Insulin + 2 Glutathione <=> Reduced insulin + Glutathione disulfide (R02824, EC 1.8.4.2). Catalysed by protein-disulfide reductase (glutathione): TXNDC12 (117658181).
- Glutathione disulfide <=> Glutathione. Lipid hydroperoxide + 2 Glutathione <=> Lipid + Glutathione disulfide + 2 H2O (R03167, EC 1.11.1.12). Catalysed by phospholipid-hydroperoxide glutathione peroxidase: GPX4 (117668634).
- Glutathione disulfide <=> Glutathione. Protein dithiol + Glutathione disulfide <=> Protein disulfide + 2 Glutathione (R03915, EC 1.8.4.2). Catalysed by protein-disulfide reductase (glutathione): TXNDC12.
- Glutathione disulfide <=> Glutathione. 2 Glutathione + ROOH <=> Glutathione disulfide + H2O + ROH (R12578, EC 1.11.1.27). Catalysed by peroxiredoxin 6: PRDX6.
- Lc4Cer <=> 3'-isoLM1. CMP-N-acetylneuraminate + Lc4Cer <=> CMP + 3'-isoLM1 (R06153, EC 2.4.3.6). Catalysed by N-acetyllactosaminide alpha-2,3-sialyltransferase (sialyltransferase 6): ST3GAL3 (117664098); beta-galactoside alpha-2,3-sialyltransferase (sialyltransferase 4C): ST3GAL4 (117668203).
- Lc4Cer <=> IV2Fuc-Lc4Cer. GDP-L-fucose + Lc4Cer <=> GDP + IV2Fuc-Lc4Cer (R06156, EC 2.4.1.69). Catalysed by galactoside 2-L-fucosyltransferase 1/2: FUT2 (117669071).
- Lc4Cer <=> (Gal)3 (Glc)1 (GlcNAc)1 (Cer)1. UDP-D-galactose + Lc4Cer <=> UDP + G00038 (R06169, EC 2.4.1.87). Catalysed by N-acetyllactosaminide 3-alpha-galactosyltransferase: GLT6D1 (117676609).
- (Gal)3 (Glc)1 (GlcNAc)1 (Cer)1 <=> Type IB glycolipid. GDP-L-fucose + G00038 <=> GDP + Type IB glycolipid (R06170, EC 2.4.1.69). Catalysed by galactoside 2-L-fucosyltransferase 1/2: FUT2.
- Paragloboside <=> nLc5Cer. UDP-N-acetyl-D-glucosamine + Paragloboside <=> UDP + nLc5Cer (R05975, EC 2.4.1.149). Catalysed by N-acetyllactosaminide beta-1,3-N-acetylglucosaminyltransferase: B3GNT2 (117674466); beta-1,3-N-acetylglucosaminyltransferase 3: B3GNT3 (117670585).
- nLc5Cer <=> nLc6Cer. UDP-D-galactose + nLc5Cer <=> UDP + nLc6Cer (R06033, EC 2.4.1.-). Catalysed by beta-1,4-galactosyltransferase 1: B4GALT1; beta-1,4-galactosyltransferase 3: B4GALT3, 117662142, 117669303; beta-1,4-galactosyltransferase 4: B4GALT4.
- nLc6Cer <=> (Gal)3 (Glc)1 (GlcNAc)3 (Cer)1. UDP-N-acetyl-D-glucosamine + nLc6Cer <=> UDP + G00077 (R06189, EC 2.4.1.150). Catalysed by N-acetyllactosaminide beta-1,6-N-acetylglucosaminyltransferase: GCNT2 (117672478).
- Paragloboside <=> IV3Gala-nLc4-Cer. UDP-D-galactose + Paragloboside <=> UDP + IV3Gala-nLc4-Cer (R05978, EC 2.4.1.87). Catalysed by N-acetyllactosaminide 3-alpha-galactosyltransferase: GLT6D1.
- IV3Gala-nLc4-Cer <=> Type II B antigen. GDP-L-fucose + IV3Gala-nLc4-Cer <=> GDP + Type II B antigen (R06027, EC 2.4.1.-). Catalysed by galactoside 2-L-fucosyltransferase 1/2: FUT2.
- Paragloboside <=> IV2Fuc-nLc4Cer. GDP-L-fucose + Paragloboside <=> GDP + IV2Fuc-nLc4Cer (R06024, EC 2.4.1.69). Catalysed by galactoside 2-L-fucosyltransferase 1/2: FUT2.
- IV2Fuc-nLc4Cer <=> III3,IV2Fuc-nLc4Cer. GDP-L-fucose + IV2Fuc-nLc4Cer <=> GDP + III3,IV2Fuc-nLc4Cer (R06095, EC 2.4.1.152). Catalysed by 4-galactosyl-N-acetylglucosaminide 3-alpha-L-fucosyltransferase: FUT9 (117660780), 117675804.
- Paragloboside <=> III3Fuc-nLc4Cer. GDP-L-fucose + Paragloboside <=> GDP + III3Fuc-nLc4Cer (R06025, EC 2.4.1.152). Catalysed by 4-galactosyl-N-acetylglucosaminide 3-alpha-L-fucosyltransferase: FUT9, 117675804.
- L-Fucose <=> L-Fucono-1,5-lactone. L-Fucose + NAD+ <=> L-Fucono-1,5-lactone + NADH + H+ (R08926, EC 1.1.1.122). Catalysed by D-threo-aldose 1-dehydrogenase: HSD17B14.
- Dolichyl diphosphate <=> Dolichyl phosphate. Dolichyl diphosphate + H2O <=> Dolichyl phosphate + Orthophosphate (R01004, EC 3.6.1.43). Catalysed by dolichyldiphosphatase: DOLPP1 (117676575).
- Peptide <=> L-Proline. Peptide + H2O <=> L-Proline + Peptide (R00135, EC 3.4.11.5). Catalysed by cytosol aminopeptidase: LAP3.
- Pyridoxal <=> Pyridoxal phosphate. Pyridoxal phosphate + H2O <=> Pyridoxal + Orthophosphate (R00173, EC 3.1.3.74). Catalysed by pyridoxal phosphate phosphatase PHOSPHO2: PHOSPHO2.
- P1,P3-Bis(5'-adenosyl) triphosphate <=> ADP. P1,P3-Bis(5'-adenosyl) triphosphate + H2O <=> ADP + AMP (R00187, EC 3.6.1.29). Catalysed by bis(5'-adenosyl)-triphosphatase: FHIT (117660665); ectonucleotide pyrophosphatase/phosphodiesterase family member 4: ENPP4 (117671110).
- 4-Hydroxy-2-oxoglutarate <=> Glyoxylate. 4-Hydroxy-2-oxoglutarate <=> Pyruvate + Glyoxylate (R00470, EC 4.1.3.16). Catalysed by 4-hydroxy-2-oxoglutarate aldolase: HOGA1.
- L-Asparagine <=> L-Aspartate. L-Asparagine + H2O <=> L-Aspartate + Ammonia (R00485, EC 3.5.1.1). Catalysed by L-asparaginase / beta-aspartyl-peptidase: ASRGL1 (117674094).
- L-Asparagine <=> L-Aspartate. ATP + L-Aspartate + L-Glutamine + H2O <=> AMP + Diphosphate + L-Asparagine + L-Glutamate (R00578, EC 6.3.5.4). Catalysed by asparagine synthase (glutamine-hydrolysing): ASNS (117655268).
- ITP <=> IDP. ITP + H2O <=> IDP + Orthophosphate (R00719, EC 3.6.1.5). Catalysed by apyrase: ENTPD3, ENTPD8, ENTPD1, 132710191.
- IDP <=> IMP. IDP + H2O <=> IMP + Orthophosphate (R00961, EC 3.6.1.5, 3.6.1.6, 3.6.1.64). Catalysed by apyrase: ENTPD3, ENTPD8, ENTPD1, 132710191; ectonucleoside triphosphate diphosphohydrolase 5/6: ENTPD5, ENTPD6; soluble calcium-activated nucleotidase 1: CANT1; ectonucleoside triphosphate diphosphohydrolase 4: ENTPD4, 132708980; U8 snoRNA-decapping enzyme: NUDT16 (117675511).
- ITP <=> IMP. ITP + H2O <=> IMP + Diphosphate (R00720, EC 3.6.1.66). Catalysed by XTP/dITP diphosphohydrolase: ITPA.
- ITP <=> IDP. ATP + IDP <=> ADP + ITP (R00722, EC 2.7.4.6). Catalysed by nucleoside-diphosphate kinase: NME7, 117663066, 117672957, NME3, NME4, 132711444; adenylate/nucleoside-diphosphate kinase: AK9.
- Ethanol <=> Acetaldehyde. Ethanol + NADP+ <=> Acetaldehyde + NADPH + H+ (R00746, EC 1.1.1.2). Catalysed by alcohol dehydrogenase (NADP+): AKR1A1.
- Ethanol <=> Acetaldehyde. Ethanol + NAD+ <=> Acetaldehyde + NADH + H+ (R00754, EC 1.1.1.1). Catalysed by S-(hydroxymethyl)glutathione dehydrogenase / alcohol dehydrogenase: 117678974; alcohol dehydrogenase 1/7: 117678978, 117679871, ADH1C.
- D-Sorbitol <=> D-Fructose. D-Sorbitol + NAD+ <=> D-Fructose + NADH + H+ (R00875, EC 1.1.1.14). Catalysed by L-iditol 2-dehydrogenase: SORD.
- beta-Alanyl-L-arginine <=> beta-Alanine. ATP + L-Arginine + beta-Alanine <=> ADP + Orthophosphate + beta-Alanyl-L-arginine (R00912, EC 6.3.2.11). Catalysed by carnosine synthase: CARNS1.
- P1,P4-Bis(5'-uridyl) tetraphosphate <=> UTP. P1,P4-Bis(5'-uridyl) tetraphosphate + H2O <=> UTP + UMP (R00969, EC 3.6.1.17). Catalysed by bis(5'-nucleosidyl)-tetraphosphatase: NUDT2.
- Dolichyl phosphate D-mannose <=> GDP-mannose + Dolichyl phosphate. GDP-mannose + Dolichyl phosphate <=> GDP + Dolichyl phosphate D-mannose (R01009, EC 2.4.1.83). Catalysed by dolichol-phosphate mannosyltransferase: DPM1 (117663553); dolichol phosphate-mannose biosynthesis regulatory protein: DPM2; dolichol-phosphate mannosyltransferase subunit 3: DPM3 (117658848).
- D-Ribose <=> D-Ribose 5-phosphate. ATP + D-Ribose <=> ADP + D-Ribose 5-phosphate (R01051, EC 2.7.1.15). Catalysed by ribokinase: RBKS (117671806).
- ADP-ribose <=> D-Ribose 5-phosphate. ADP-ribose + H2O <=> AMP + D-Ribose 5-phosphate (R01054, EC 3.6.1.13, 3.6.1.53). Catalysed by manganese-dependent ADP-ribose/CDP-alcohol diphosphatase: ADPRM (117660436); ADP-ribose diphosphatase: NUDT9 (117678935).
- Histamine <=> L-Histidine. L-Histidine <=> Histamine + CO2 (R01167, EC 4.1.1.22). Catalysed by histidine decarboxylase: HDC (117675750).
- P1,P4-Bis(5'-guanosyl) tetraphosphate <=> GTP. P1,P4-Bis(5'-guanosyl) tetraphosphate + H2O <=> GTP + GMP (R01232, EC 3.6.1.17). Catalysed by bis(5'-nucleosidyl)-tetraphosphatase: NUDT2.
- 2-Oxosuccinamate <=> Oxaloacetate. 2-Oxosuccinamate + H2O <=> Oxaloacetate + Ammonia (R00348, EC 3.5.1.3). Catalysed by omega-amidase: NIT2.
- Acyl-[acyl-carrier protein] <=> trans-2,3-Dehydroacyl-[acyl-carrier protein]. Acyl-[acyl-carrier protein] + NADP+ <=> trans-2,3-Dehydroacyl-[acyl-carrier protein] + NADPH + H+ (R01404, EC 1.3.1.-). Catalysed by fatty acid synthase, animal type: FASN; mitochondrial enoyl-[acyl-carrier protein] reductase / trans-2-enoyl-CoA reductase: MECR.
- D-Xylose <=> D-Xylonolactone. D-Xylose + NADP+ <=> D-Xylonolactone + NADPH + H+ (R01430, EC 1.1.1.179). Catalysed by dihydrodiol dehydrogenase / D-xylose 1-dehydrogenase (NADP): DHDH (117669108).
- D-Xylose <=> Xylitol. Xylitol + NADP+ <=> D-Xylose + NADPH + H+ (R01431, EC 1.1.1.21). Catalysed by aldehyde reductase: 117655756.
- Cob(I)alamin <=> Cobamide coenzyme. ATP + Cob(I)alamin <=> Triphosphate + Cobamide coenzyme (R01492, EC 2.5.1.17). Catalysed by cob(I)alamin adenosyltransferase: 117672294, MMAB.
- Deoxycytidine <=> dCMP. dCMP + H2O <=> Deoxycytidine + Orthophosphate (R01664, EC 3.1.3.5, 3.1.3.89). Catalysed by 5'-nucleotidase: NT5C, NT5C1A, 117665218, 117673379, NT5C1B, NT5C2, NT5M; 5'-deoxynucleotidase: HDDC2; 5'-nucleotidase: NT5E.
- Deoxycytidine <=> dCMP. ATP + Deoxycytidine <=> ADP + dCMP (R01666, EC 2.7.1.74). Catalysed by deoxycitidine/deoxyadenosine/deoxyguanosine kinase: DCK.
- Butanoic acid <=> Butanoyl-CoA. ATP + Butanoic acid + CoA <=> AMP + Diphosphate + Butanoyl-CoA (R01176, EC 6.2.1.2). Catalysed by medium-chain acyl-CoA synthetase: 117670792, 117670793, 117670794, 117670809, 117670810.
- Pyridoxal <=> 4-Pyridoxate. Pyridoxal + Oxygen + H2O <=> 4-Pyridoxate + Hydrogen peroxide (R01709, EC 1.2.3.1). Catalysed by aldehyde oxidase: AOX1.
- Pyridoxal <=> Pyridoxamine. Pyridoxamine + H2O + Oxygen <=> Pyridoxal + Ammonia + Hydrogen peroxide (R01710, EC 1.4.3.5). Catalysed by pyridoxamine 5'-phosphate oxidase: PNPO.
- Pyridoxal <=> Pyridoxine. Pyridoxine + Oxygen <=> Pyridoxal + Hydrogen peroxide (R01711, EC 1.4.3.5). Catalysed by pyridoxamine 5'-phosphate oxidase: PNPO.
- (R)-S-Lactoylglutathione <=> (R)-Lactate. (R)-S-Lactoylglutathione + H2O <=> Glutathione + (R)-Lactate (R01736, EC 3.1.2.6). Catalysed by hydroxyacylglutathione hydrolase: HAGH (117667289), 132712226.
- D-Sorbitol <=> alpha-D-Glucose. D-Sorbitol + NADP+ <=> alpha-D-Glucose + NADPH + H+ (R01787, EC 1.1.1.21). Catalysed by aldehyde reductase: 117655756.
- Sedoheptulose <=> Sedoheptulose 7-phosphate. ATP + Sedoheptulose <=> ADP + Sedoheptulose 7-phosphate (R01844, EC 2.7.1.14). Catalysed by sedoheptulokinase: SHPK (117658909).
- D-Glucosamine <=> D-Glucosamine 6-phosphate. ATP + D-Glucosamine <=> ADP + D-Glucosamine 6-phosphate (R01961, EC 2.7.1.1). Catalysed by hexokinase: 117673332, 117677991, 117677992, HK3.
- Histamine <=> Imidazole-4-acetaldehyde. Histamine + Oxygen + H2O <=> Imidazole-4-acetaldehyde + Ammonia + Hydrogen peroxide (R02150, EC 1.4.3.22). Catalysed by diamine oxidase: AOC1.
- Imidazole-4-acetaldehyde <=> Imidazole-4-acetate. Imidazole-4-acetaldehyde + NAD+ + H2O <=> Imidazole-4-acetate + NADH + H+ (R04065, EC 1.2.1.3). Catalysed by aldehyde dehydrogenase (NAD+): ALDH3A2, ALDH16A1, ALDH2, 132708983; aldehyde dehydrogenase family 9 member A1: ALDH9A1; aldehyde dehydrogenase family 7 member A1: ALDH7A1.
- Histamine <=> N-Methylhistamine. S-Adenosyl-L-methionine + Histamine <=> S-Adenosyl-L-homocysteine + N-Methylhistamine (R02155, EC 2.1.1.8). Catalysed by histamine N-methyltransferase: HNMT (117669707).
- N-Methylhistamine <=> Methylimidazole acetaldehyde. N-Methylhistamine + H2O + Oxygen <=> Methylimidazole acetaldehyde + Ammonia + Hydrogen peroxide (R04674, EC 1.4.3.22, 1.4.3.4). Catalysed by monoamine oxidase: 117669427, 117669428; diamine oxidase: AOC1.
- Methylimidazole acetaldehyde <=> Methylimidazoleacetic acid. Methylimidazole acetaldehyde + NAD+ + H2O <=> Methylimidazoleacetic acid + NADH + H+ (R04996, EC 1.2.1.5). Catalysed by aldehyde dehydrogenase (NAD(P)+): ALDH3B1, 117675330.
- 5alpha-Pregnane-3,20-dione <=> Progesterone. 5alpha-Pregnane-3,20-dione + NADP+ <=> Progesterone + NADPH + H+ (R02208, EC 1.3.1.22). Catalysed by 3-oxo-5-alpha-steroid 4-dehydrogenase 1: SRD5A1; 3-oxo-5-alpha-steroid 4-dehydrogenase 2: SRD5A2; 3-oxo-5-alpha-steroid 4-dehydrogenase 3 / polyprenol reductase: SRD5A3.
- Prostaglandin H2 <=> Prostaglandin G2. Prostaglandin H2 + Acceptor + H2O <=> Prostaglandin G2 + Reduced acceptor (R00073, EC 1.14.99.1). Catalysed by prostaglandin-endoperoxide synthase 1: PTGS1 (117678050); prostaglandin-endoperoxide synthase 2: PTGS2 (117661093).
- Prostaglandin G2 <=> Arachidonate. Arachidonate + 2 Oxygen <=> Prostaglandin G2 (R01590, EC 1.14.99.1). Catalysed by prostaglandin-endoperoxide synthase 1: PTGS1; prostaglandin-endoperoxide synthase 2: PTGS2.
- Arachidonate <=> Phosphatidylcholine. Phosphatidylcholine + H2O <=> 1-Acyl-sn-glycero-3-phosphocholine + Arachidonate (R01317, EC 3.1.1.4). Catalysed by secretory phospholipase A2: 117662388, 117669626, 117669665, PLA2G2F, 117669669, PLA2G12B, PLA2G1B, PLA2G3, 117675310, PLA2G10, PLA2G12A; phospholipase B1, membrane-associated: PLB1; cytosolic phospholipase A2: PLA2G4A, 117665639, 117665640, 117665641, 117665642, 117665643, 117665646, 117666101, 117666173, 117666175, PLA2G4C; HRAS-like suppressor 3: 117659047, 117670756, 117675793.
- 12(S)-HPETE <=> Hepoxilin A3 (R07039, EC 5.4.4.7). Catalysed by hydroperoxy icosatetraenoate dehydratase/isomerase: 117657225, 117671250, 117671251, 117671255.
- 12(S)-HPETE <=> Hepoxilin B3 (R07040, EC 5.4.4.7). Catalysed by hydroperoxy icosatetraenoate dehydratase/isomerase: 117657225, 117671250, 117671251, 117671255.
- Arachidonate <=> 14,15-EET. Arachidonate + Oxygen + NADPH + H+ <=> 14,15-EET + NADP+ + H2O (R07048, EC 1.14.14.1). Catalysed by cytochrome P450 family 2 subfamily C: 117659140.
- 14,15-EET <=> 14,15-DHET. 14,15-EET + H2O <=> 14,15-DHET (R07108, EC 3.3.2.10). Catalysed by soluble epoxide hydrolase / lipid-phosphate phosphatase: EPHX2.
- Arachidonate <=> 11,12-EET. Arachidonate + Oxygen + NADPH + H+ <=> 11,12-EET + NADP+ + H2O (R07050, EC 1.14.14.1). Catalysed by cytochrome P450 family 2 subfamily C: 117659140.
- 11,12-EET <=> 11,12-DHET. 11,12-EET + H2O <=> 11,12-DHET (R07109, EC 3.3.2.10). Catalysed by soluble epoxide hydrolase / lipid-phosphate phosphatase: EPHX2.
- Arachidonate <=> 8,9-EET. Arachidonate + Oxygen + NADPH + H+ <=> 8,9-EET + NADP+ + H2O (R07051, EC 1.14.14.1). Catalysed by cytochrome P450 family 2 subfamily C: 117659140.
- 8,9-EET <=> 8,9-DHET. 8,9-EET + H2O <=> 8,9-DHET (R07110, EC 3.3.2.10). Catalysed by soluble epoxide hydrolase / lipid-phosphate phosphatase: EPHX2.
- Arachidonate <=> 5,6-EET. Arachidonate + Oxygen + NADPH + H+ <=> 5,6-EET + NADP+ + H2O (R07052, EC 1.14.14.1). Catalysed by cytochrome P450 family 2 subfamily C: 117659140.
- 5,6-EET <=> 5,6-DHET. 5,6-EET + H2O <=> 5,6-DHET (R07111, EC 3.3.2.10). Catalysed by soluble epoxide hydrolase / lipid-phosphate phosphatase: EPHX2.
- Prostaglandin H2 <=> Prostaglandin I2 (R02267, EC 5.3.99.4). Catalysed by prostacyclin synthase: PTGIS (117663569).
- Prostaglandin D2 <=> Prostaglandin H2. Prostaglandin H2 <=> Prostaglandin D2 (R02266, EC 5.3.99.2). Catalysed by prostaglandin-H2 D-isomerase: 117676549.
- Thromboxane A2 <=> Prostaglandin H2. Prostaglandin H2 <=> Thromboxane A2 (R02268, EC 5.3.99.5). Catalysed by thromboxane-A synthase: TBXAS1 (117655849).
- Nicotinamide-beta-riboside <=> Nicotinamide. Nicotinamide-beta-riboside + Orthophosphate <=> Nicotinamide + alpha-D-Ribose 1-phosphate (R02294, EC 2.4.2.1). Catalysed by purine-nucleoside phosphorylase: PNP.
- Nicotinamide-beta-riboside <=> Nicotinamide D-ribonucleotide. Nicotinamide D-ribonucleotide + H2O <=> Nicotinamide-beta-riboside + Orthophosphate (R02323, EC 3.1.3.5). Catalysed by 5'-nucleotidase: NT5C, NT5C1A, 117665218, 117673379, NT5C1B, NT5C2, NT5M; 5'-nucleotidase: NT5E.

Name of this pathway: Metabolic pathways - Pantherophis guttatus (corn snake)
KEGG pathway pgut01100
